# Ether lipid metabolism - Escherichia coli O157:H7 Sakai (EHEC)
KEGG pathway ecs00565
Organism: Escherichia coli O157:H7 Sakai (EHEC) (Prokaryotes > Bacteria > Enterobacteria > Escherichia)
Projected from a reference pathway through KEGG orthologs, so not all of it need apply to this organism.
Class: Metabolism > Lipid metabolism

Reactions:
  O-1-Alk-1-enyl-2-acyl-sn-glycero-3-phosphoethanolamine => 1-(1-Alkenyl)-sn-glycero-3-phosphoethanolamine. O-1-Alk-1-enyl-2-acyl-sn-glycero-3-phosphoethanolamine + H2O <=> 1-(1-Alkenyl)-sn-glycero-3-phosphoethanolamine + Carboxylate (R07379, EC 3.1.1.4). Catalysed by phospholipase A1/A2: pldA (ECs_4751).
  1-Radyl-2-acyl-sn-glycero-3-phosphocholine => 1-Organyl-2-lyso-sn-glycero-3-phosphocholine. 1-Radyl-2-acyl-sn-glycero-3-phosphocholine + H2O <=> 1-Organyl-2-lyso-sn-glycero-3-phosphocholine + Carboxylate (R07387, EC 3.1.1.4). Catalysed by phospholipase A1/A2: pldA.
